Geraniol degradation in Escherichia coli 99 0848
Subsystem of AGORA2 Escherichia coli 99 0848, a genome-scale metabolic model of Escherichia coli 99 0848, version 2.01. It holds 4 reactions and 8 genes.

1. geranyl-diphosphate diphosphate-lyase [(3R)-linalool-forming] (GDPDPL)
   Geranyl diphosphate + Water <=> (3R)-Linalool + Diphosphate  (cytosol)
   Genes: WP_000424181.1 or EC990848_RS17865

2. geranial:NAD+ oxidoreductase (GRNLOR)
   Water + Nicotinamide adenine dinucleotide + trans-Citral <=> Geranic acid + 2 proton + Nicotinamide adenine dinucleotide - reduced  (cytosol)
   Genes: WP_000799956.1 or EC990848_RS04635

3. 3-hydroxy-5-methylhex-4-enoyl-CoA:NAD+ oxidoreductase (HMHOR)
   3-Hydroxy-5-methylhex-4-enoyl-CoA + Nicotinamide adenine dinucleotide <=> 5-Methyl-3-oxo-4-hexenoyl-CoA + proton + Nicotinamide adenine dinucleotide - reduced  (cytosol)
   Genes: EC990848_RS09815 or EC990848_RS02350

4. 3-hydroxy-3-(4-methylpent-3-en-1-yl)glutaryl-CoA acetate-lyase (HMPGCOAAL)
   3-Hydroxy-3-(4-methylpent-3-en-1-yl)glutaryl-CoA <=> 7-Methyl-3-oxo-6-octenoyl-CoA + Acetate  (cytosol)
   Genes: WP_000224714.1 or EC990848_RS05585